Organism: Homo sapiens

## Associated metabolites
PA(20:4(5Z,8Z,11Z,14Z)/16:1(9Z)); PA(20:4(5Z,8Z,11Z,14Z)/18:0); PA(20:4(5Z,8Z,11Z,14Z)/18:1(11Z)); PA(20:4(5Z,8Z,11Z,14Z)/18:1(12Z)-2OH(9,10)); PA(20:4(5Z,8Z,11Z,14Z)/18:1(12Z)-O(9S,10R)); PA(20:4(5Z,8Z,11Z,14Z)/18:1(9Z)); PA(20:4(5Z,8Z,11Z,14Z)/18:1(9Z)-O(12,13)); PA(20:4(5Z,8Z,11Z,14Z)/18:2(10E,12Z)+=O(9)); PA(20:4(5Z,8Z,11Z,14Z)/18:2(9Z,11E)+=O(13)); PA(20:4(5Z,8Z,11Z,14Z)/18:2(9Z,12Z)); PA(20:4(5Z,8Z,11Z,14Z)/18:3(10,12,15)-OH(9)); PA(20:4(5Z,8Z,11Z,14Z)/18:3(6Z,9Z,12Z)); PA(20:4(5Z,8Z,11Z,14Z)/18:3(9,11,15)-OH(13)); PA(20:4(5Z,8Z,11Z,14Z)/18:3(9Z,12Z,15Z)); PA(20:4(5Z,8Z,11Z,14Z)/18:4(6Z,9Z,12Z,15Z)); PA(20:4(5Z,8Z,11Z,14Z)/20:0); PA(20:4(5Z,8Z,11Z,14Z)/20:1(11Z)); PA(20:4(5Z,8Z,11Z,14Z)/20:2(11Z,14Z)); PA(20:4(5Z,8Z,11Z,14Z)/20:3(5Z,11Z,14Z)-O(8,9)); PA(20:4(5Z,8Z,11Z,14Z)/20:3(5Z,8Z,11Z)); PA(20:4(5Z,8Z,11Z,14Z)/20:3(5Z,8Z,11Z)-O(14R,15S)); PA(20:4(5Z,8Z,11Z,14Z)/20:3(5Z,8Z,14Z)-O(11S,12R)); PA(20:4(5Z,8Z,11Z,14Z)/20:3(6,8,11)-OH(5)); PA(20:4(5Z,8Z,11Z,14Z)/20:3(8Z,11Z,14Z)); PA(20:4(5Z,8Z,11Z,14Z)/20:3(8Z,11Z,14Z)-2OH(5,6)); PA(20:4(5Z,8Z,11Z,14Z)/20:3(8Z,11Z,14Z)-O(5,6)); PA(20:4(5Z,8Z,11Z,14Z)/20:4(5E,8Z,12Z,14Z)-OH(11R)); PA(20:4(5Z,8Z,11Z,14Z)/20:4(5Z,7E,11Z,14Z)-OH(9)); PA(20:4(5Z,8Z,11Z,14Z)/20:4(5Z,8Z,10E,14Z)-OH(12S)); PA(20:4(5Z,8Z,11Z,14Z)/20:4(5Z,8Z,11Z,13E)+=O(15)); PA(20:4(5Z,8Z,11Z,14Z)/20:4(5Z,8Z,11Z,13E)-OH(15S)); PA(20:4(5Z,8Z,11Z,14Z)/20:4(5Z,8Z,11Z,14Z)); PA(20:4(5Z,8Z,11Z,14Z)/20:4(5Z,8Z,11Z,14Z)-OH(16R)); PA(20:4(5Z,8Z,11Z,14Z)/20:4(5Z,8Z,11Z,14Z)-OH(17)); PA(20:4(5Z,8Z,11Z,14Z)/20:4(5Z,8Z,11Z,14Z)-OH(18R)); PA(20:4(5Z,8Z,11Z,14Z)/20:4(5Z,8Z,11Z,14Z)-OH(19S)); PA(20:4(5Z,8Z,11Z,14Z)/20:4(5Z,8Z,11Z,14Z)-OH(20)); PA(20:4(5Z,8Z,11Z,14Z)/20:4(6E,8Z,11Z,13E)-2OH(5S,15S)); PA(20:4(5Z,8Z,11Z,14Z)/20:4(6E,8Z,11Z,14Z)+=O(5)); PA(20:4(5Z,8Z,11Z,14Z)/20:4(6E,8Z,11Z,14Z)-OH(5S)); PA(20:4(5Z,8Z,11Z,14Z)/20:4(6Z,8E,10E,14Z)-2OH(5S,12R)); PA(20:4(5Z,8Z,11Z,14Z)/20:4(7E,9E,11Z,13E)-3OH(5S,6R,15S)); PA(20:4(5Z,8Z,11Z,14Z)/20:4(8Z,11Z,14Z,17Z)); PA(20:4(5Z,8Z,11Z,14Z)/20:4(8Z,11Z,14Z,17Z)-2OH(5S,6R)); PA(20:4(5Z,8Z,11Z,14Z)/20:5(5Z,8Z,10E,14Z,17Z)-OH(12)); PA(20:4(5Z,8Z,11Z,14Z)/20:5(5Z,8Z,11Z,14Z,16E)-OH(18)); PA(20:4(5Z,8Z,11Z,14Z)/20:5(5Z,8Z,11Z,14Z,16E)-OH(18R)); PA(20:4(5Z,8Z,11Z,14Z)/20:5(5Z,8Z,11Z,14Z,17Z)); PA(20:4(5Z,8Z,11Z,14Z)/20:5(6E,8Z,11Z,14Z,17Z)-OH(5)); PA(20:4(5Z,8Z,11Z,14Z)/20:5(7Z,9Z,11E,13E,17Z)-3OH(5,6,15)); PA(20:4(5Z,8Z,11Z,14Z)/22:0); PA(20:4(5Z,8Z,11Z,14Z)/22:1(13Z)); PA(20:4(5Z,8Z,11Z,14Z)/22:2(13Z,16Z)); PA(20:4(5Z,8Z,11Z,14Z)/22:4(7Z,10Z,13Z,16Z)); PA(20:4(5Z,8Z,11Z,14Z)/22:5(4Z,7Z,10Z,13Z,16Z)); PA(20:4(5Z,8Z,11Z,14Z)/22:5(4Z,7Z,10Z,13Z,19Z)-O(16,17)); PA(20:4(5Z,8Z,11Z,14Z)/22:5(7Z,10Z,13Z,16Z,19Z)); PA(20:4(5Z,8Z,11Z,14Z)/22:6(4Z,7Z,10Z,12E,16Z,19Z)-OH(14)); PA(20:4(5Z,8Z,11Z,14Z)/22:6(4Z,7Z,10Z,13E,15E,19Z)-OH(17)); PA(20:4(5Z,8Z,11Z,14Z)/22:6(4Z,7Z,10Z,13Z,16Z,19Z)); PA(20:4(5Z,8Z,11Z,14Z)/22:6(4Z,7Z,11E,13Z,15E,19Z)-2OH(10S,17)); PA(20:4(5Z,8Z,11Z,14Z)/22:6(4Z,8Z,10Z,13Z,16Z,19Z)-OH(7)); PA(20:4(5Z,8Z,11Z,14Z)/22:6(5Z,7Z,10Z,13Z,16Z,19Z)-OH(4)); PA(20:4(5Z,8Z,11Z,14Z)/22:6(5Z,8E,10Z,13Z,15E,19Z)-2OH(7S, 17S)); PA(20:4(5Z,8Z,11Z,14Z)/24:0); PA(20:4(5Z,8Z,11Z,14Z)/24:1(15Z)); PA(20:4(5Z,8Z,11Z,14Z)/5-iso PGF2VI); PA(20:4(5Z,8Z,11Z,14Z)/6 keto-PGF1alpha); PA(20:4(5Z,8Z,11Z,14Z)/LTE4); PA(20:4(5Z,8Z,11Z,14Z)/PGD1); PA(20:4(5Z,8Z,11Z,14Z)/PGD2); PA(20:4(5Z,8Z,11Z,14Z)/PGE1); PA(20:4(5Z,8Z,11Z,14Z)/PGE2); PA(20:4(5Z,8Z,11Z,14Z)/PGF1alpha); PA(20:4(5Z,8Z,11Z,14Z)/PGF2alpha); PA(20:4(5Z,8Z,11Z,14Z)/PGJ2); PA(20:4(5Z,8Z,11Z,14Z)/TXB2); PA(20:4(6E,8Z,11Z,13E)-2OH(5S,15S)/10:0); PA(20:4(6E,8Z,11Z,13E)-2OH(5S,15S)/12:0); PA(20:4(6E,8Z,11Z,13E)-2OH(5S,15S)/13:0); PA(20:4(6E,8Z,11Z,13E)-2OH(5S,15S)/14:0); PA(20:4(6E,8Z,11Z,13E)-2OH(5S,15S)/14:1(9Z)); PA(20:4(6E,8Z,11Z,13E)-2OH(5S,15S)/15:0); PA(20:4(6E,8Z,11Z,13E)-2OH(5S,15S)/16:0); PA(20:4(6E,8Z,11Z,13E)-2OH(5S,15S)/16:1(9Z)); PA(20:4(6E,8Z,11Z,13E)-2OH(5S,15S)/17:0); PA(20:4(6E,8Z,11Z,13E)-2OH(5S,15S)/18:0); PA(20:4(6E,8Z,11Z,13E)-2OH(5S,15S)/18:1(11Z)); PA(20:4(6E,8Z,11Z,13E)-2OH(5S,15S)/18:1(9Z)); PA(20:4(6E,8Z,11Z,13E)-2OH(5S,15S)/18:2(9Z,11Z)); PA(20:4(6E,8Z,11Z,13E)-2OH(5S,15S)/18:2(9Z,12Z)); PA(20:4(6E,8Z,11Z,13E)-2OH(5S,15S)/18:3(6Z,9Z,12Z)); PA(20:4(6E,8Z,11Z,13E)-2OH(5S,15S)/18:3(9Z,12Z,15Z)); PA(20:4(6E,8Z,11Z,13E)-2OH(5S,15S)/18:4(6Z,9Z,12Z,15Z)); PA(20:4(6E,8Z,11Z,13E)-2OH(5S,15S)/19:0); PA(20:4(6E,8Z,11Z,13E)-2OH(5S,15S)/19:2(10Z,13Z)); PA(20:4(6E,8Z,11Z,13E)-2OH(5S,15S)/20:0); PA(20:4(6E,8Z,11Z,13E)-2OH(5S,15S)/20:1(11Z)); PA(20:4(6E,8Z,11Z,13E)-2OH(5S,15S)/20:2(11Z,14Z)); PA(20:4(6E,8Z,11Z,13E)-2OH(5S,15S)/20:3(5Z,8Z,11Z)); PA(20:4(6E,8Z,11Z,13E)-2OH(5S,15S)/20:3(8Z,11Z,14Z)); PA(20:4(6E,8Z,11Z,13E)-2OH(5S,15S)/20:4(5Z,8Z,11Z,14Z)); PA(20:4(6E,8Z,11Z,13E)-2OH(5S,15S)/20:4(8Z,11Z,14Z,17Z)); PA(20:4(6E,8Z,11Z,13E)-2OH(5S,15S)/20:5(5Z,8Z,11Z,14Z,17Z)); PA(20:4(6E,8Z,11Z,13E)-2OH(5S,15S)/21:0); PA(20:4(6E,8Z,11Z,13E)-2OH(5S,15S)/22:0); PA(20:4(6E,8Z,11Z,13E)-2OH(5S,15S)/22:1(13Z)); PA(20:4(6E,8Z,11Z,13E)-2OH(5S,15S)/22:2(13Z,16Z)); PA(20:4(6E,8Z,11Z,13E)-2OH(5S,15S)/22:4(7Z,10Z,13Z,16Z)); PA(20:4(6E,8Z,11Z,13E)-2OH(5S,15S)/22:5(4Z,7Z,10Z,13Z,16Z)); PA(20:4(6E,8Z,11Z,13E)-2OH(5S,15S)/22:5(7Z,10Z,13Z,16Z,19Z)); PA(20:4(6E,8Z,11Z,13E)-2OH(5S,15S)/22:6(4Z,7Z,10Z,13Z,16Z,19Z)); PA(20:4(6E,8Z,11Z,13E)-2OH(5S,15S)/24:0); PA(20:4(6E,8Z,11Z,13E)-2OH(5S,15S)/24:1(15Z)); PA(20:4(6E,8Z,11Z,13E)-2OH(5S,15S)/2:0); PA(20:4(6E,8Z,11Z,13E)-2OH(5S,15S)/8:0); PA(20:4(6E,8Z,11Z,13E)-2OH(5S,15S)/a-13:0); PA(20:4(6E,8Z,11Z,13E)-2OH(5S,15S)/a-15:0); PA(20:4(6E,8Z,11Z,13E)-2OH(5S,15S)/a-17:0); PA(20:4(6E,8Z,11Z,13E)-2OH(5S,15S)/a-21:0); PA(20:4(6E,8Z,11Z,13E)-2OH(5S,15S)/a-25:0); PA(20:4(6E,8Z,11Z,13E)-2OH(5S,15S)/i-12:0); PA(20:4(6E,8Z,11Z,13E)-2OH(5S,15S)/i-13:0); PA(20:4(6E,8Z,11Z,13E)-2OH(5S,15S)/i-14:0); PA(20:4(6E,8Z,11Z,13E)-2OH(5S,15S)/i-15:0); PA(20:4(6E,8Z,11Z,13E)-2OH(5S,15S)/i-16:0); PA(20:4(6E,8Z,11Z,13E)-2OH(5S,15S)/i-17:0); PA(20:4(6E,8Z,11Z,13E)-2OH(5S,15S)/i-18:0); PA(20:4(6E,8Z,11Z,13E)-2OH(5S,15S)/i-19:0); PA(20:4(6E,8Z,11Z,13E)-2OH(5S,15S)/i-20:0); PA(20:4(6E,8Z,11Z,13E)-2OH(5S,15S)/i-21:0); PA(20:4(6E,8Z,11Z,13E)-2OH(5S,15S)/i-22:0); PA(20:4(6E,8Z,11Z,13E)-2OH(5S,15S)/i-24:0); PA(20:4(6E,8Z,11Z,13E)-2OH(5S,15S)/P-16:0); PA(20:4(6E,8Z,11Z,14Z)+=O(5)/10:0); PA(20:4(6E,8Z,11Z,14Z)+=O(5)/12:0); PA(20:4(6E,8Z,11Z,14Z)+=O(5)/13:0); PA(20:4(6E,8Z,11Z,14Z)+=O(5)/14:0); PA(20:4(6E,8Z,11Z,14Z)+=O(5)/14:1(9Z)); PA(20:4(6E,8Z,11Z,14Z)+=O(5)/15:0); PA(20:4(6E,8Z,11Z,14Z)+=O(5)/16:0); PA(20:4(6E,8Z,11Z,14Z)+=O(5)/16:1(9Z)); PA(20:4(6E,8Z,11Z,14Z)+=O(5)/17:0); PA(20:4(6E,8Z,11Z,14Z)+=O(5)/18:0); PA(20:4(6E,8Z,11Z,14Z)+=O(5)/18:1(11Z)); PA(20:4(6E,8Z,11Z,14Z)+=O(5)/18:1(9Z)); PA(20:4(6E,8Z,11Z,14Z)+=O(5)/18:2(9Z,11Z)); PA(20:4(6E,8Z,11Z,14Z)+=O(5)/18:2(9Z,12Z)); PA(20:4(6E,8Z,11Z,14Z)+=O(5)/18:3(6Z,9Z,12Z)); PA(20:4(6E,8Z,11Z,14Z)+=O(5)/18:3(9Z,12Z,15Z)); PA(20:4(6E,8Z,11Z,14Z)+=O(5)/18:4(6Z,9Z,12Z,15Z)); PA(20:4(6E,8Z,11Z,14Z)+=O(5)/19:0); PA(20:4(6E,8Z,11Z,14Z)+=O(5)/19:2(10Z,13Z)); PA(20:4(6E,8Z,11Z,14Z)+=O(5)/20:0); PA(20:4(6E,8Z,11Z,14Z)+=O(5)/20:1(11Z)); PA(20:4(6E,8Z,11Z,14Z)+=O(5)/20:2(11Z,14Z)); PA(20:4(6E,8Z,11Z,14Z)+=O(5)/20:3(5Z,8Z,11Z)); PA(20:4(6E,8Z,11Z,14Z)+=O(5)/20:3(8Z,11Z,14Z)); PA(20:4(6E,8Z,11Z,14Z)+=O(5)/20:4(5Z,8Z,11Z,14Z)); PA(20:4(6E,8Z,11Z,14Z)+=O(5)/20:4(8Z,11Z,14Z,17Z)); PA(20:4(6E,8Z,11Z,14Z)+=O(5)/20:5(5Z,8Z,11Z,14Z,17Z)); PA(20:4(6E,8Z,11Z,14Z)+=O(5)/21:0); PA(20:4(6E,8Z,11Z,14Z)+=O(5)/22:0); PA(20:4(6E,8Z,11Z,14Z)+=O(5)/22:1(13Z)); PA(20:4(6E,8Z,11Z,14Z)+=O(5)/22:2(13Z,16Z)); PA(20:4(6E,8Z,11Z,14Z)+=O(5)/22:4(7Z,10Z,13Z,16Z)); PA(20:4(6E,8Z,11Z,14Z)+=O(5)/22:5(4Z,7Z,10Z,13Z,16Z)); PA(20:4(6E,8Z,11Z,14Z)+=O(5)/22:5(7Z,10Z,13Z,16Z,19Z)); PA(20:4(6E,8Z,11Z,14Z)+=O(5)/22:6(4Z,7Z,10Z,13Z,16Z,19Z)); PA(20:4(6E,8Z,11Z,14Z)+=O(5)/24:0); PA(20:4(6E,8Z,11Z,14Z)+=O(5)/24:1(15Z)); PA(20:4(6E,8Z,11Z,14Z)+=O(5)/2:0); PA(20:4(6E,8Z,11Z,14Z)+=O(5)/8:0); PA(20:4(6E,8Z,11Z,14Z)+=O(5)/a-13:0); PA(20:4(6E,8Z,11Z,14Z)+=O(5)/a-15:0); PA(20:4(6E,8Z,11Z,14Z)+=O(5)/a-17:0); PA(20:4(6E,8Z,11Z,14Z)+=O(5)/a-21:0); PA(20:4(6E,8Z,11Z,14Z)+=O(5)/a-25:0); PA(20:4(6E,8Z,11Z,14Z)+=O(5)/i-12:0); PA(20:4(6E,8Z,11Z,14Z)+=O(5)/i-13:0); PA(20:4(6E,8Z,11Z,14Z)+=O(5)/i-14:0); PA(20:4(6E,8Z,11Z,14Z)+=O(5)/i-15:0); PA(20:4(6E,8Z,11Z,14Z)+=O(5)/i-16:0); PA(20:4(6E,8Z,11Z,14Z)+=O(5)/i-17:0); PA(20:4(6E,8Z,11Z,14Z)+=O(5)/i-18:0); PA(20:4(6E,8Z,11Z,14Z)+=O(5)/i-19:0); PA(20:4(6E,8Z,11Z,14Z)+=O(5)/i-20:0); PA(20:4(6E,8Z,11Z,14Z)+=O(5)/i-21:0); PA(20:4(6E,8Z,11Z,14Z)+=O(5)/i-22:0); PA(20:4(6E,8Z,11Z,14Z)+=O(5)/i-24:0); PA(20:4(6E,8Z,11Z,14Z)+=O(5)/P-16:0); PA(20:4(6E,8Z,11Z,14Z)-OH(5S)/10:0); PA(20:4(6E,8Z,11Z,14Z)-OH(5S)/12:0); PA(20:4(6E,8Z,11Z,14Z)-OH(5S)/13:0); PA(20:4(6E,8Z,11Z,14Z)-OH(5S)/14:0); PA(20:4(6E,8Z,11Z,14Z)-OH(5S)/14:1(9Z)); PA(20:4(6E,8Z,11Z,14Z)-OH(5S)/15:0); PA(20:4(6E,8Z,11Z,14Z)-OH(5S)/16:0); PA(20:4(6E,8Z,11Z,14Z)-OH(5S)/16:1(9Z)); PA(20:4(6E,8Z,11Z,14Z)-OH(5S)/17:0); PA(20:4(6E,8Z,11Z,14Z)-OH(5S)/18:0); PA(20:4(6E,8Z,11Z,14Z)-OH(5S)/18:1(11Z)); PA(20:4(6E,8Z,11Z,14Z)-OH(5S)/18:1(9Z)); PA(20:4(6E,8Z,11Z,14Z)-OH(5S)/18:2(9Z,11Z)); PA(20:4(6E,8Z,11Z,14Z)-OH(5S)/18:2(9Z,12Z)); PA(20:4(6E,8Z,11Z,14Z)-OH(5S)/18:3(6Z,9Z,12Z)); PA(20:4(6E,8Z,11Z,14Z)-OH(5S)/18:3(9Z,12Z,15Z)); PA(20:4(6E,8Z,11Z,14Z)-OH(5S)/18:4(6Z,9Z,12Z,15Z)); PA(20:4(6E,8Z,11Z,14Z)-OH(5S)/19:0); PA(20:4(6E,8Z,11Z,14Z)-OH(5S)/19:2(10Z,13Z)); PA(20:4(6E,8Z,11Z,14Z)-OH(5S)/20:0); PA(20:4(6E,8Z,11Z,14Z)-OH(5S)/20:1(11Z)); PA(20:4(6E,8Z,11Z,14Z)-OH(5S)/20:2(11Z,14Z)); PA(20:4(6E,8Z,11Z,14Z)-OH(5S)/20:3(5Z,8Z,11Z)); PA(20:4(6E,8Z,11Z,14Z)-OH(5S)/20:3(8Z,11Z,14Z)); PA(20:4(6E,8Z,11Z,14Z)-OH(5S)/20:4(5Z,8Z,11Z,14Z)); PA(20:4(6E,8Z,11Z,14Z)-OH(5S)/20:4(8Z,11Z,14Z,17Z)); PA(20:4(6E,8Z,11Z,14Z)-OH(5S)/20:5(5Z,8Z,11Z,14Z,17Z)); PA(20:4(6E,8Z,11Z,14Z)-OH(5S)/21:0); PA(20:4(6E,8Z,11Z,14Z)-OH(5S)/22:0); PA(20:4(6E,8Z,11Z,14Z)-OH(5S)/22:1(13Z)); PA(20:4(6E,8Z,11Z,14Z)-OH(5S)/22:2(13Z,16Z)); PA(20:4(6E,8Z,11Z,14Z)-OH(5S)/22:4(7Z,10Z,13Z,16Z)); PA(20:4(6E,8Z,11Z,14Z)-OH(5S)/22:5(4Z,7Z,10Z,13Z,16Z)); PA(20:4(6E,8Z,11Z,14Z)-OH(5S)/22:5(7Z,10Z,13Z,16Z,19Z)); PA(20:4(6E,8Z,11Z,14Z)-OH(5S)/22:6(4Z,7Z,10Z,13Z,16Z,19Z)); PA(20:4(6E,8Z,11Z,14Z)-OH(5S)/24:0); PA(20:4(6E,8Z,11Z,14Z)-OH(5S)/24:1(15Z)); PA(20:4(6E,8Z,11Z,14Z)-OH(5S)/2:0); PA(20:4(6E,8Z,11Z,14Z)-OH(5S)/8:0); PA(20:4(6E,8Z,11Z,14Z)-OH(5S)/a-13:0); PA(20:4(6E,8Z,11Z,14Z)-OH(5S)/a-15:0); PA(20:4(6E,8Z,11Z,14Z)-OH(5S)/a-17:0); PA(20:4(6E,8Z,11Z,14Z)-OH(5S)/a-21:0); PA(20:4(6E,8Z,11Z,14Z)-OH(5S)/a-25:0); PA(20:4(6E,8Z,11Z,14Z)-OH(5S)/i-12:0); PA(20:4(6E,8Z,11Z,14Z)-OH(5S)/i-13:0); PA(20:4(6E,8Z,11Z,14Z)-OH(5S)/i-14:0); PA(20:4(6E,8Z,11Z,14Z)-OH(5S)/i-15:0); PA(20:4(6E,8Z,11Z,14Z)-OH(5S)/i-16:0); PA(20:4(6E,8Z,11Z,14Z)-OH(5S)/i-17:0); PA(20:4(6E,8Z,11Z,14Z)-OH(5S)/i-18:0); PA(20:4(6E,8Z,11Z,14Z)-OH(5S)/i-19:0); PA(20:4(6E,8Z,11Z,14Z)-OH(5S)/i-20:0); PA(20:4(6E,8Z,11Z,14Z)-OH(5S)/i-21:0); PA(20:4(6E,8Z,11Z,14Z)-OH(5S)/i-22:0); PA(20:4(6E,8Z,11Z,14Z)-OH(5S)/i-24:0); PA(20:4(6E,8Z,11Z,14Z)-OH(5S)/P-16:0); PA(20:4(6Z,8E,10E,14Z)-2OH(5S,12R)/10:0); PA(20:4(6Z,8E,10E,14Z)-2OH(5S,12R)/12:0); PA(20:4(6Z,8E,10E,14Z)-2OH(5S,12R)/13:0); PA(20:4(6Z,8E,10E,14Z)-2OH(5S,12R)/14:0); PA(20:4(6Z,8E,10E,14Z)-2OH(5S,12R)/14:1(9Z)); PA(20:4(6Z,8E,10E,14Z)-2OH(5S,12R)/15:0); PA(20:4(6Z,8E,10E,14Z)-2OH(5S,12R)/16:0); PA(20:4(6Z,8E,10E,14Z)-2OH(5S,12R)/16:1(9Z)); PA(20:4(6Z,8E,10E,14Z)-2OH(5S,12R)/17:0); PA(20:4(6Z,8E,10E,14Z)-2OH(5S,12R)/18:0); PA(20:4(6Z,8E,10E,14Z)-2OH(5S,12R)/18:1(11Z)); PA(20:4(6Z,8E,10E,14Z)-2OH(5S,12R)/18:1(9Z)); PA(20:4(6Z,8E,10E,14Z)-2OH(5S,12R)/18:2(9Z,11Z)); PA(20:4(6Z,8E,10E,14Z)-2OH(5S,12R)/18:2(9Z,12Z)); PA(20:4(6Z,8E,10E,14Z)-2OH(5S,12R)/18:3(6Z,9Z,12Z)); PA(20:4(6Z,8E,10E,14Z)-2OH(5S,12R)/18:3(9Z,12Z,15Z)); PA(20:4(6Z,8E,10E,14Z)-2OH(5S,12R)/18:4(6Z,9Z,12Z,15Z)); PA(20:4(6Z,8E,10E,14Z)-2OH(5S,12R)/19:0); PA(20:4(6Z,8E,10E,14Z)-2OH(5S,12R)/19:2(10Z,13Z)); PA(20:4(6Z,8E,10E,14Z)-2OH(5S,12R)/20:0); PA(20:4(6Z,8E,10E,14Z)-2OH(5S,12R)/20:1(11Z)); PA(20:4(6Z,8E,10E,14Z)-2OH(5S,12R)/20:2(11Z,14Z)); PA(20:4(6Z,8E,10E,14Z)-2OH(5S,12R)/20:3(5Z,8Z,11Z)); PA(20:4(6Z,8E,10E,14Z)-2OH(5S,12R)/20:3(8Z,11Z,14Z)); PA(20:4(6Z,8E,10E,14Z)-2OH(5S,12R)/20:4(5Z,8Z,11Z,14Z)); PA(20:4(6Z,8E,10E,14Z)-2OH(5S,12R)/20:4(8Z,11Z,14Z,17Z)); PA(20:4(6Z,8E,10E,14Z)-2OH(5S,12R)/20:5(5Z,8Z,11Z,14Z,17Z)); PA(20:4(6Z,8E,10E,14Z)-2OH(5S,12R)/21:0); PA(20:4(6Z,8E,10E,14Z)-2OH(5S,12R)/22:0); PA(20:4(6Z,8E,10E,14Z)-2OH(5S,12R)/22:1(13Z)); PA(20:4(6Z,8E,10E,14Z)-2OH(5S,12R)/22:2(13Z,16Z)); PA(20:4(6Z,8E,10E,14Z)-2OH(5S,12R)/22:4(7Z,10Z,13Z,16Z)); PA(20:4(6Z,8E,10E,14Z)-2OH(5S,12R)/22:5(4Z,7Z,10Z,13Z,16Z)); PA(20:4(6Z,8E,10E,14Z)-2OH(5S,12R)/22:5(7Z,10Z,13Z,16Z,19Z)); PA(20:4(6Z,8E,10E,14Z)-2OH(5S,12R)/22:6(4Z,7Z,10Z,13Z,16Z,19Z)); PA(20:4(6Z,8E,10E,14Z)-2OH(5S,12R)/24:0); PA(20:4(6Z,8E,10E,14Z)-2OH(5S,12R)/24:1(15Z)); PA(20:4(6Z,8E,10E,14Z)-2OH(5S,12R)/2:0); PA(20:4(6Z,8E,10E,14Z)-2OH(5S,12R)/8:0); PA(20:4(6Z,8E,10E,14Z)-2OH(5S,12R)/a-13:0); PA(20:4(6Z,8E,10E,14Z)-2OH(5S,12R)/a-15:0); PA(20:4(6Z,8E,10E,14Z)-2OH(5S,12R)/a-17:0); PA(20:4(6Z,8E,10E,14Z)-2OH(5S,12R)/a-21:0); PA(20:4(6Z,8E,10E,14Z)-2OH(5S,12R)/a-25:0); PA(20:4(6Z,8E,10E,14Z)-2OH(5S,12R)/i-12:0); PA(20:4(6Z,8E,10E,14Z)-2OH(5S,12R)/i-13:0); PA(20:4(6Z,8E,10E,14Z)-2OH(5S,12R)/i-14:0); PA(20:4(6Z,8E,10E,14Z)-2OH(5S,12R)/i-15:0); PA(20:4(6Z,8E,10E,14Z)-2OH(5S,12R)/i-16:0); PA(20:4(6Z,8E,10E,14Z)-2OH(5S,12R)/i-17:0); PA(20:4(6Z,8E,10E,14Z)-2OH(5S,12R)/i-18:0); PA(20:4(6Z,8E,10E,14Z)-2OH(5S,12R)/i-19:0); PA(20:4(6Z,8E,10E,14Z)-2OH(5S,12R)/i-20:0); PA(20:4(6Z,8E,10E,14Z)-2OH(5S,12R)/i-21:0); PA(20:4(6Z,8E,10E,14Z)-2OH(5S,12R)/i-22:0); PA(20:4(6Z,8E,10E,14Z)-2OH(5S,12R)/i-24:0); PA(20:4(6Z,8E,10E,14Z)-2OH(5S,12R)/P-16:0); PA(20:4(7E,9E,11Z,13E)-3OH(5S,6R,15S)/10:0); PA(20:4(7E,9E,11Z,13E)-3OH(5S,6R,15S)/12:0); PA(20:4(7E,9E,11Z,13E)-3OH(5S,6R,15S)/13:0); PA(20:4(7E,9E,11Z,13E)-3OH(5S,6R,15S)/14:0); PA(20:4(7E,9E,11Z,13E)-3OH(5S,6R,15S)/14:1(9Z)); PA(20:4(7E,9E,11Z,13E)-3OH(5S,6R,15S)/15:0); PA(20:4(7E,9E,11Z,13E)-3OH(5S,6R,15S)/16:0); PA(20:4(7E,9E,11Z,13E)-3OH(5S,6R,15S)/16:1(9Z)); PA(20:4(7E,9E,11Z,13E)-3OH(5S,6R,15S)/17:0); PA(20:4(7E,9E,11Z,13E)-3OH(5S,6R,15S)/18:0); PA(20:4(7E,9E,11Z,13E)-3OH(5S,6R,15S)/18:1(11Z)); PA(20:4(7E,9E,11Z,13E)-3OH(5S,6R,15S)/18:1(9Z)); PA(20:4(7E,9E,11Z,13E)-3OH(5S,6R,15S)/18:2(9Z,11Z)); PA(20:4(7E,9E,11Z,13E)-3OH(5S,6R,15S)/18:2(9Z,12Z)); PA(20:4(7E,9E,11Z,13E)-3OH(5S,6R,15S)/18:3(6Z,9Z,12Z)); PA(20:4(7E,9E,11Z,13E)-3OH(5S,6R,15S)/18:3(9Z,12Z,15Z)); PA(20:4(7E,9E,11Z,13E)-3OH(5S,6R,15S)/18:4(6Z,9Z,12Z,15Z)); PA(20:4(7E,9E,11Z,13E)-3OH(5S,6R,15S)/19:0); PA(20:4(7E,9E,11Z,13E)-3OH(5S,6R,15S)/19:2(10Z,13Z)); PA(20:4(7E,9E,11Z,13E)-3OH(5S,6R,15S)/20:0); PA(20:4(7E,9E,11Z,13E)-3OH(5S,6R,15S)/20:1(11Z)); PA(20:4(7E,9E,11Z,13E)-3OH(5S,6R,15S)/20:2(11Z,14Z)); PA(20:4(7E,9E,11Z,13E)-3OH(5S,6R,15S)/20:3(5Z,8Z,11Z)); PA(20:4(7E,9E,11Z,13E)-3OH(5S,6R,15S)/20:3(8Z,11Z,14Z)); PA(20:4(7E,9E,11Z,13E)-3OH(5S,6R,15S)/20:4(5Z,8Z,11Z,14Z)); PA(20:4(7E,9E,11Z,13E)-3OH(5S,6R,15S)/20:4(8Z,11Z,14Z,17Z)); PA(20:4(7E,9E,11Z,13E)-3OH(5S,6R,15S)/20:5(5Z,8Z,11Z,14Z,17Z)); PA(20:4(7E,9E,11Z,13E)-3OH(5S,6R,15S)/21:0); PA(20:4(7E,9E,11Z,13E)-3OH(5S,6R,15S)/22:0); PA(20:4(7E,9E,11Z,13E)-3OH(5S,6R,15S)/22:1(13Z)); PA(20:4(7E,9E,11Z,13E)-3OH(5S,6R,15S)/22:2(13Z,16Z)); PA(20:4(7E,9E,11Z,13E)-3OH(5S,6R,15S)/22:4(7Z,10Z,13Z,16Z)); PA(20:4(7E,9E,11Z,13E)-3OH(5S,6R,15S)/22:5(4Z,7Z,10Z,13Z,16Z)); PA(20:4(7E,9E,11Z,13E)-3OH(5S,6R,15S)/22:5(7Z,10Z,13Z,16Z,19Z)); PA(20:4(7E,9E,11Z,13E)-3OH(5S,6R,15S)/22:6(4Z,7Z,10Z,13Z,16Z,19Z)); PA(20:4(7E,9E,11Z,13E)-3OH(5S,6R,15S)/24:0); PA(20:4(7E,9E,11Z,13E)-3OH(5S,6R,15S)/24:1(15Z)); PA(20:4(7E,9E,11Z,13E)-3OH(5S,6R,15S)/2:0); PA(20:4(7E,9E,11Z,13E)-3OH(5S,6R,15S)/8:0); PA(20:4(7E,9E,11Z,13E)-3OH(5S,6R,15S)/a-13:0); PA(20:4(7E,9E,11Z,13E)-3OH(5S,6R,15S)/a-15:0); PA(20:4(7E,9E,11Z,13E)-3OH(5S,6R,15S)/a-17:0); PA(20:4(7E,9E,11Z,13E)-3OH(5S,6R,15S)/a-21:0); PA(20:4(7E,9E,11Z,13E)-3OH(5S,6R,15S)/a-25:0); PA(20:4(7E,9E,11Z,13E)-3OH(5S,6R,15S)/i-12:0); PA(20:4(7E,9E,11Z,13E)-3OH(5S,6R,15S)/i-13:0); PA(20:4(7E,9E,11Z,13E)-3OH(5S,6R,15S)/i-14:0); PA(20:4(7E,9E,11Z,13E)-3OH(5S,6R,15S)/i-15:0); PA(20:4(7E,9E,11Z,13E)-3OH(5S,6R,15S)/i-16:0); PA(20:4(7E,9E,11Z,13E)-3OH(5S,6R,15S)/i-17:0); PA(20:4(7E,9E,11Z,13E)-3OH(5S,6R,15S)/i-18:0); PA(20:4(7E,9E,11Z,13E)-3OH(5S,6R,15S)/i-19:0); PA(20:4(7E,9E,11Z,13E)-3OH(5S,6R,15S)/i-20:0); PA(20:4(7E,9E,11Z,13E)-3OH(5S,6R,15S)/i-21:0); PA(20:4(7E,9E,11Z,13E)-3OH(5S,6R,15S)/i-22:0); PA(20:4(7E,9E,11Z,13E)-3OH(5S,6R,15S)/i-24:0); PA(20:4(7E,9E,11Z,13E)-3OH(5S,6R,15S)/P-16:0); PA(20:4(8Z,11Z,14Z,17Z)-2OH(5S,6R)/10:0); PA(20:4(8Z,11Z,14Z,17Z)-2OH(5S,6R)/12:0); PA(20:4(8Z,11Z,14Z,17Z)-2OH(5S,6R)/13:0); PA(20:4(8Z,11Z,14Z,17Z)-2OH(5S,6R)/14:0); PA(20:4(8Z,11Z,14Z,17Z)-2OH(5S,6R)/14:1(9Z)); PA(20:4(8Z,11Z,14Z,17Z)-2OH(5S,6R)/15:0); PA(20:4(8Z,11Z,14Z,17Z)-2OH(5S,6R)/16:0); PA(20:4(8Z,11Z,14Z,17Z)-2OH(5S,6R)/16:1(9Z)); PA(20:4(8Z,11Z,14Z,17Z)-2OH(5S,6R)/17:0); PA(20:4(8Z,11Z,14Z,17Z)-2OH(5S,6R)/18:0); PA(20:4(8Z,11Z,14Z,17Z)-2OH(5S,6R)/18:1(11Z)); PA(20:4(8Z,11Z,14Z,17Z)-2OH(5S,6R)/18:1(9Z)); PA(20:4(8Z,11Z,14Z,17Z)-2OH(5S,6R)/18:2(9Z,11Z)); PA(20:4(8Z,11Z,14Z,17Z)-2OH(5S,6R)/18:2(9Z,12Z)); PA(20:4(8Z,11Z,14Z,17Z)-2OH(5S,6R)/18:3(6Z,9Z,12Z)); PA(20:4(8Z,11Z,14Z,17Z)-2OH(5S,6R)/18:3(9Z,12Z,15Z)); PA(20:4(8Z,11Z,14Z,17Z)-2OH(5S,6R)/18:4(6Z,9Z,12Z,15Z)); PA(20:4(8Z,11Z,14Z,17Z)-2OH(5S,6R)/19:0); PA(20:4(8Z,11Z,14Z,17Z)-2OH(5S,6R)/19:2(10Z,13Z)); PA(20:4(8Z,11Z,14Z,17Z)-2OH(5S,6R)/20:0); PA(20:4(8Z,11Z,14Z,17Z)-2OH(5S,6R)/20:1(11Z)); PA(20:4(8Z,11Z,14Z,17Z)-2OH(5S,6R)/20:2(11Z,14Z)); PA(20:4(8Z,11Z,14Z,17Z)-2OH(5S,6R)/20:3(5Z,8Z,11Z)); PA(20:4(8Z,11Z,14Z,17Z)-2OH(5S,6R)/20:3(8Z,11Z,14Z)); PA(20:4(8Z,11Z,14Z,17Z)-2OH(5S,6R)/20:4(5Z,8Z,11Z,14Z)); PA(20:4(8Z,11Z,14Z,17Z)-2OH(5S,6R)/20:4(8Z,11Z,14Z,17Z)); PA(20:4(8Z,11Z,14Z,17Z)-2OH(5S,6R)/20:5(5Z,8Z,11Z,14Z,17Z)); PA(20:4(8Z,11Z,14Z,17Z)-2OH(5S,6R)/21:0); PA(20:4(8Z,11Z,14Z,17Z)-2OH(5S,6R)/22:0); PA(20:4(8Z,11Z,14Z,17Z)-2OH(5S,6R)/22:1(13Z)); PA(20:4(8Z,11Z,14Z,17Z)-2OH(5S,6R)/22:2(13Z,16Z)); PA(20:4(8Z,11Z,14Z,17Z)-2OH(5S,6R)/22:4(7Z,10Z,13Z,16Z)); PA(20:4(8Z,11Z,14Z,17Z)-2OH(5S,6R)/22:5(4Z,7Z,10Z,13Z,16Z)); PA(20:4(8Z,11Z,14Z,17Z)-2OH(5S,6R)/22:5(7Z,10Z,13Z,16Z,19Z)); PA(20:4(8Z,11Z,14Z,17Z)-2OH(5S,6R)/22:6(4Z,7Z,10Z,13Z,16Z,19Z)); PA(20:4(8Z,11Z,14Z,17Z)-2OH(5S,6R)/24:0); PA(20:4(8Z,11Z,14Z,17Z)-2OH(5S,6R)/24:1(15Z)); PA(20:4(8Z,11Z,14Z,17Z)-2OH(5S,6R)/2:0); PA(20:4(8Z,11Z,14Z,17Z)-2OH(5S,6R)/8:0); PA(20:4(8Z,11Z,14Z,17Z)-2OH(5S,6R)/a-13:0); PA(20:4(8Z,11Z,14Z,17Z)-2OH(5S,6R)/a-15:0); PA(20:4(8Z,11Z,14Z,17Z)-2OH(5S,6R)/a-17:0); PA(20:4(8Z,11Z,14Z,17Z)-2OH(5S,6R)/a-21:0); PA(20:4(8Z,11Z,14Z,17Z)-2OH(5S,6R)/a-25:0); PA(20:4(8Z,11Z,14Z,17Z)-2OH(5S,6R)/i-12:0); PA(20:4(8Z,11Z,14Z,17Z)-2OH(5S,6R)/i-13:0); PA(20:4(8Z,11Z,14Z,17Z)-2OH(5S,6R)/i-14:0); PA(20:4(8Z,11Z,14Z,17Z)-2OH(5S,6R)/i-15:0); PA(20:4(8Z,11Z,14Z,17Z)-2OH(5S,6R)/i-16:0); PA(20:4(8Z,11Z,14Z,17Z)-2OH(5S,6R)/i-17:0); PA(20:4(8Z,11Z,14Z,17Z)-2OH(5S,6R)/i-18:0); PA(20:4(8Z,11Z,14Z,17Z)-2OH(5S,6R)/i-19:0); PA(20:4(8Z,11Z,14Z,17Z)-2OH(5S,6R)/i-20:0); PA(20:4(8Z,11Z,14Z,17Z)-2OH(5S,6R)/i-21:0); PA(20:4(8Z,11Z,14Z,17Z)-2OH(5S,6R)/i-22:0); PA(20:4(8Z,11Z,14Z,17Z)-2OH(5S,6R)/i-24:0); PA(20:4(8Z,11Z,14Z,17Z)-2OH(5S,6R)/P-16:0); PA(20:4(8Z,11Z,14Z,17Z)/14:0); PA(20:4(8Z,11Z,14Z,17Z)/14:1(9Z)); PA(20:4(8Z,11Z,14Z,17Z)/15:0); PA(20:4(8Z,11Z,14Z,17Z)/16:0); PA(20:4(8Z,11Z,14Z,17Z)/16:1(9Z)); PA(20:4(8Z,11Z,14Z,17Z)/18:0); PA(20:4(8Z,11Z,14Z,17Z)/18:1(11Z)); PA(20:4(8Z,11Z,14Z,17Z)/18:1(12Z)-2OH(9,10)); PA(20:4(8Z,11Z,14Z,17Z)/18:1(12Z)-O(9S,10R)); PA(20:4(8Z,11Z,14Z,17Z)/18:1(9Z)); PA(20:4(8Z,11Z,14Z,17Z)/18:1(9Z)-O(12,13)); PA(20:4(8Z,11Z,14Z,17Z)/18:2(10E,12Z)+=O(9)); PA(20:4(8Z,11Z,14Z,17Z)/18:2(9Z,11E)+=O(13)); PA(20:4(8Z,11Z,14Z,17Z)/18:2(9Z,12Z)); PA(20:4(8Z,11Z,14Z,17Z)/18:3(10,12,15)-OH(9)); PA(20:4(8Z,11Z,14Z,17Z)/18:3(6Z,9Z,12Z)); PA(20:4(8Z,11Z,14Z,17Z)/18:3(9,11,15)-OH(13)); PA(20:4(8Z,11Z,14Z,17Z)/18:3(9Z,12Z,15Z)); PA(20:4(8Z,11Z,14Z,17Z)/18:4(6Z,9Z,12Z,15Z)); PA(20:4(8Z,11Z,14Z,17Z)/20:0); PA(20:4(8Z,11Z,14Z,17Z)/20:1(11Z)); PA(20:4(8Z,11Z,14Z,17Z)/20:2(11Z,14Z)); PA(20:4(8Z,11Z,14Z,17Z)/20:3(5Z,11Z,14Z)-O(8,9)); PA(20:4(8Z,11Z,14Z,17Z)/20:3(5Z,8Z,11Z)); PA(20:4(8Z,11Z,14Z,17Z)/20:3(5Z,8Z,11Z)-O(14R,15S)); PA(20:4(8Z,11Z,14Z,17Z)/20:3(5Z,8Z,14Z)-O(11S,12R)); PA(20:4(8Z,11Z,14Z,17Z)/20:3(6,8,11)-OH(5)); PA(20:4(8Z,11Z,14Z,17Z)/20:3(8Z,11Z,14Z)); PA(20:4(8Z,11Z,14Z,17Z)/20:3(8Z,11Z,14Z)-2OH(5,6)); PA(20:4(8Z,11Z,14Z,17Z)/20:3(8Z,11Z,14Z)-O(5,6)); PA(20:4(8Z,11Z,14Z,17Z)/20:4(5E,8Z,12Z,14Z)-OH(11R)); PA(20:4(8Z,11Z,14Z,17Z)/20:4(5Z,7E,11Z,14Z)-OH(9)); PA(20:4(8Z,11Z,14Z,17Z)/20:4(5Z,8Z,10E,14Z)-OH(12S)); PA(20:4(8Z,11Z,14Z,17Z)/20:4(5Z,8Z,11Z,13E)+=O(15)); PA(20:4(8Z,11Z,14Z,17Z)/20:4(5Z,8Z,11Z,13E)-OH(15S)); PA(20:4(8Z,11Z,14Z,17Z)/20:4(5Z,8Z,11Z,14Z)); PA(20:4(8Z,11Z,14Z,17Z)/20:4(5Z,8Z,11Z,14Z)-OH(16R)); PA(20:4(8Z,11Z,14Z,17Z)/20:4(5Z,8Z,11Z,14Z)-OH(17)); PA(20:4(8Z,11Z,14Z,17Z)/20:4(5Z,8Z,11Z,14Z)-OH(18R)); PA(20:4(8Z,11Z,14Z,17Z)/20:4(5Z,8Z,11Z,14Z)-OH(19S)); PA(20:4(8Z,11Z,14Z,17Z)/20:4(5Z,8Z,11Z,14Z)-OH(20)); PA(20:4(8Z,11Z,14Z,17Z)/20:4(6E,8Z,11Z,13E)-2OH(5S,15S)); PA(20:4(8Z,11Z,14Z,17Z)/20:4(6E,8Z,11Z,14Z)+=O(5)); PA(20:4(8Z,11Z,14Z,17Z)/20:4(6E,8Z,11Z,14Z)-OH(5S)); PA(20:4(8Z,11Z,14Z,17Z)/20:4(6Z,8E,10E,14Z)-2OH(5S,12R)); PA(20:4(8Z,11Z,14Z,17Z)/20:4(7E,9E,11Z,13E)-3OH(5S,6R,15S)); PA(20:4(8Z,11Z,14Z,17Z)/20:4(8Z,11Z,14Z,17Z)); PA(20:4(8Z,11Z,14Z,17Z)/20:4(8Z,11Z,14Z,17Z)-2OH(5S,6R)); PA(20:4(8Z,11Z,14Z,17Z)/20:5(5Z,8Z,10E,14Z,17Z)-OH(12)); PA(20:4(8Z,11Z,14Z,17Z)/20:5(5Z,8Z,11Z,14Z,16E)-OH(18)); PA(20:4(8Z,11Z,14Z,17Z)/20:5(5Z,8Z,11Z,14Z,16E)-OH(18R)); PA(20:4(8Z,11Z,14Z,17Z)/20:5(5Z,8Z,11Z,14Z,17Z)); PA(20:4(8Z,11Z,14Z,17Z)/20:5(6E,8Z,11Z,14Z,17Z)-OH(5)); PA(20:4(8Z,11Z,14Z,17Z)/20:5(7Z,9Z,11E,13E,17Z)-3OH(5,6,15)); PA(20:4(8Z,11Z,14Z,17Z)/22:0); PA(20:4(8Z,11Z,14Z,17Z)/22:1(13Z)); PA(20:4(8Z,11Z,14Z,17Z)/22:2(13Z,16Z)); PA(20:4(8Z,11Z,14Z,17Z)/22:4(7Z,10Z,13Z,16Z)); PA(20:4(8Z,11Z,14Z,17Z)/22:5(4Z,7Z,10Z,13Z,16Z)); PA(20:4(8Z,11Z,14Z,17Z)/22:5(4Z,7Z,10Z,13Z,19Z)-O(16,17)); PA(20:4(8Z,11Z,14Z,17Z)/22:5(7Z,10Z,13Z,16Z,19Z)); PA(20:4(8Z,11Z,14Z,17Z)/22:6(4Z,7Z,10Z,12E,16Z,19Z)-OH(14)); PA(20:4(8Z,11Z,14Z,17Z)/22:6(4Z,7Z,10Z,13E,15E,19Z)-OH(17)); PA(20:4(8Z,11Z,14Z,17Z)/22:6(4Z,7Z,10Z,13Z,16Z,19Z)); PA(20:4(8Z,11Z,14Z,17Z)/22:6(4Z,7Z,11E,13Z,15E,19Z)-2OH(10S,17)); PA(20:4(8Z,11Z,14Z,17Z)/22:6(4Z,8Z,10Z,13Z,16Z,19Z)-OH(7)); PA(20:4(8Z,11Z,14Z,17Z)/22:6(5Z,7Z,10Z,13Z,16Z,19Z)-OH(4)); PA(20:4(8Z,11Z,14Z,17Z)/22:6(5Z,8E,10Z,13Z,15E,19Z)-2OH(7S, 17S)); PA(20:4(8Z,11Z,14Z,17Z)/24:0); PA(20:4(8Z,11Z,14Z,17Z)/24:1(15Z)); PA(20:4(8Z,11Z,14Z,17Z)/5-iso PGF2VI); PA(20:4(8Z,11Z,14Z,17Z)/6 keto-PGF1alpha); PA(20:4(8Z,11Z,14Z,17Z)/LTE4); PA(20:4(8Z,11Z,14Z,17Z)/PGD1); PA(20:4(8Z,11Z,14Z,17Z)/PGD2); PA(20:4(8Z,11Z,14Z,17Z)/PGE1); PA(20:4(8Z,11Z,14Z,17Z)/PGE2); PA(20:4(8Z,11Z,14Z,17Z)/PGF1alpha); PA(20:4(8Z,11Z,14Z,17Z)/PGF2alpha); PA(20:4(8Z,11Z,14Z,17Z)/PGJ2); PA(20:4(8Z,11Z,14Z,17Z)/TXB2); PA(20:5(5Z,8Z,10E,14Z,17Z)-OH(12)/10:0); PA(20:5(5Z,8Z,10E,14Z,17Z)-OH(12)/12:0); PA(20:5(5Z,8Z,10E,14Z,17Z)-OH(12)/13:0); PA(20:5(5Z,8Z,10E,14Z,17Z)-OH(12)/14:0); PA(20:5(5Z,8Z,10E,14Z,17Z)-OH(12)/14:1(9Z)); PA(20:5(5Z,8Z,10E,14Z,17Z)-OH(12)/15:0); PA(20:5(5Z,8Z,10E,14Z,17Z)-OH(12)/16:0); PA(20:5(5Z,8Z,10E,14Z,17Z)-OH(12)/16:1(9Z)); PA(20:5(5Z,8Z,10E,14Z,17Z)-OH(12)/17:0); PA(20:5(5Z,8Z,10E,14Z,17Z)-OH(12)/18:0); PA(20:5(5Z,8Z,10E,14Z,17Z)-OH(12)/18:1(11Z)); PA(20:5(5Z,8Z,10E,14Z,17Z)-OH(12)/18:1(9Z)); PA(20:5(5Z,8Z,10E,14Z,17Z)-OH(12)/18:2(9Z,11Z)); PA(20:5(5Z,8Z,10E,14Z,17Z)-OH(12)/18:2(9Z,12Z)); PA(20:5(5Z,8Z,10E,14Z,17Z)-OH(12)/18:3(6Z,9Z,12Z)); PA(20:5(5Z,8Z,10E,14Z,17Z)-OH(12)/18:3(9Z,12Z,15Z)); PA(20:5(5Z,8Z,10E,14Z,17Z)-OH(12)/18:4(6Z,9Z,12Z,15Z)); PA(20:5(5Z,8Z,10E,14Z,17Z)-OH(12)/19:0); PA(20:5(5Z,8Z,10E,14Z,17Z)-OH(12)/19:2(10Z,13Z)); PA(20:5(5Z,8Z,10E,14Z,17Z)-OH(12)/20:0)

Protein: 1-acyl-sn-glycerol-3-phosphate acyltransferase beta (gene AGPAT2, UniProt O15120, HMDBP01579, locus 9q34.3); also called 1-AGP acyltransferase 2, 1-AGPAT 2, 1-acylglycerol-3-phosphate O-acyltransferase 2, LPAAT-beta, Lysophosphatidic acid acyltransferase beta (part 6 of 11)